One subsystem of SRR9274992.asm1 (Gibbons-Lab/2021_microbiome_course_data), a genome-scale metabolic model of an organism or community that the file does not name: 22 reactions and 24 genes.
The model file names no subsystems; reactions are grouped by the subsystem or pathway that their identifiers have in BiGG, VMH, KEGG or MetaCyc, so a group may be only a fragment of its pathway.

1. 3-deoxy-D-arabino-heptulosonate 7-phosphate synthetase, EC 2.5.1.54
   D-Erythrose 4-phosphate + H2O + Phosphoenolpyruvate → 2-Dehydro-3-deoxy-D-arabino-heptonate 7-phosphate + Phosphate  (cytosol)
   Genes: k141_41_37 or k141_41_38

2. 3-dehydroquinate synthase, EC 4.2.3.4
   2-Dehydro-3-deoxy-D-arabino-heptonate 7-phosphate → 3-Dehydroquinate + Phosphate  (cytosol)
   Genes: k141_29_29

3. 3-dehydroquinate dehydratase, irreversible, EC 4.2.1.10
   3-Dehydroquinate → 3-Dehydroshikimate + H2O  (cytosol)
   Genes: k141_29_28 or k141_29_29 or k141_3_41

4. Shikimate dehydrogenase, EC 1.1.1.25, 1.1.1.282
   3-Dehydroshikimate + H+ + Nicotinamide adenine dinucleotide phosphate - reduced ⇌ Nicotinamide adenine dinucleotide phosphate + Shikimate  (cytosol)
   Genes: k141_10_18 or k141_29_29

5. Shikimate kinase, EC 2.7.1.71
   ATP + Shikimate → ADP + H+ + Shikimate 5-phosphate  (cytosol)
   Genes: k141_29_29

6. 3-phosphoshikimate 1-carboxyvinyltransferase, EC 2.5.1.19
   Phosphoenolpyruvate + Shikimate 5-phosphate ⇌ 5-O-(1-Carboxyvinyl)-3-phosphoshikimate + Phosphate  (cytosol)
   Genes: k141_29_29 or k141_36_5

7. Chorismate synthase, EC 4.2.3.5
   5-O-(1-Carboxyvinyl)-3-phosphoshikimate → Chorismate + Phosphate  (cytosol)
   Genes: k141_29_30

8. Anthranilate synthase, EC 4.1.3.27
   Chorismate + L-Glutamine → Anthranilate + L-Glutamate + H+ + Pyruvate  (cytosol)
   Genes: k141_10_34 or k141_23_68 or (k141_10_34 and k141_23_68) or (k141_10_34 and k141_51_32)

9. Anthranilate phosphoribosyltransferase, EC 2.4.2.18
   Anthranilate + 5-Phospho-alpha-D-ribose 1-diphosphate → Diphosphate + N-(5-Phospho-D-ribosyl)anthranilate  (cytosol)
   Genes: k141_10_34 or k141_23_68 or k141_51_32

10. Phosphoribosylanthranilate isomerase (irreversible), EC 5.3.1.24
   N-(5-Phospho-D-ribosyl)anthranilate → 1-(2-Carboxyphenylamino)-1-deoxy-D-ribulose 5-phosphate  (cytosol)
   Genes: k141_6_9

11. Indole-3-glycerol-phosphate synthase, EC 4.1.1.48
   1-(2-Carboxyphenylamino)-1-deoxy-D-ribulose 5-phosphate + H+ → C'-(3-Indolyl)-glycerol 3-phosphate + CO2 + H2O  (cytosol)
   Genes: k141_23_68 or k141_49_201

12. Tryptophan synthase (indoleglycerol phosphate), EC 4.2.1.20
   C'-(3-Indolyl)-glycerol 3-phosphate + L-Serine → Glyceraldehyde 3-phosphate + H2O + L-Tryptophan  (cytosol)
   Genes: k141_49_201 or k141_49_202 or (k141_49_201 and k141_49_202)

13. Tryptophan synthase (indoleglycerol phosphate), EC 4.1.2.8, 4.2.1.20
   C'-(3-Indolyl)-glycerol 3-phosphate → Glyceraldehyde 3-phosphate + Indole  (cytosol)
   Genes: k141_49_201 or k141_49_202 or (k141_49_201 and k141_49_202)

14. Tryptophan synthase (indole), EC 4.2.1.122, 4.2.1.20
   Indole + L-Serine → H2O + L-Tryptophan  (cytosol)
   Genes: k141_49_201 or (k141_49_201 and k141_49_202)

15. Phenylalanine transaminase, EC 2.6.1.1, 2.6.1.5, 2.6.1.57, 2.6.1.9
   2-Oxoglutarate + L-Phenylalanine ⇌ L-Glutamate + Phenylpyruvate  (cytosol)
   Genes: k141_10_10 or k141_23_28 or k141_3_5 or k141_40_34 or k141_49_164 or k141_8_22

16. Tyrosine transaminase, EC 2.6.1.1, 2.6.1.5, 2.6.1.57, 2.6.1.9
   2-Oxoglutarate + L-Tyrosine ⇌ 3-(4-Hydroxyphenyl)pyruvate + L-Glutamate  (cytosol)
   Genes: k141_10_10 or k141_23_28 or k141_3_5 or k141_40_34 or k141_8_22

17. Tyrosine transaminase  irreversible, EC 2.6.1.1, 2.6.1.5, 2.6.1.57, 2.6.1.9
   3-(4-Hydroxyphenyl)pyruvate + L-Glutamate → 2-Oxoglutarate + L-Tyrosine  (cytosol)
   Genes: k141_3_5 or k141_49_164

18. Chorismate mutase, EC 5.4.99.5
   Chorismate → Prephenate  (cytosol)
   Genes: k141_41_105

19. Prephenate dehydrogenase, EC 1.3.1.12
   Nicotinamide adenine dinucleotide + Prephenate → 3-(4-Hydroxyphenyl)pyruvate + CO2 + Nicotinamide adenine dinucleotide - reduced  (cytosol)
   Genes: k141_19_66 or k141_41_105

20. Prephenate dehydratase, EC 4.2.1.51, 4.2.1.91
   H+ + Prephenate → CO2 + H2O + Phenylpyruvate  (cytosol)
   Genes: k141_19_67

21. Indole 3 pyruvate decarboxylase, EC 4.1.1.43, 4.1.1.74
   H+ + Indolepyruvate ⇌ CO2 + Indole 3 acetaldehyde  (cytosol)

22. Aldehyde dehydrogenase  indole 3 acetaldehyde  NADP, EC 1.2.1.5
   H2O + Indole 3 acetaldehyde + Nicotinamide adenine dinucleotide phosphate → 2 H+ + Indole 3 acetate + Nicotinamide adenine dinucleotide phosphate - reduced  (cytosol)
   Genes: k141_49_145

Subsystem: Tyrosine, Tryptophan, and Phenylalanine Metabolism